One subsystem of 1134454.3 (emmamglass/ProbioticsAndWomensHealth), a genome-scale metabolic model of Cutibacterium acnes HL096PA1: 3 reactions and 4 genes.
The model file names no subsystems; reactions are grouped by the subsystem or pathway that their identifiers have in BiGG, VMH, KEGG or MetaCyc, so a group may be only a fragment of its pathway.
The model names genes by KEGG entries, such as now:GBF35_11770. These are probably homologs, not this organism's own genes.

1. (R)-Prunasin beta-D-glucohydrolase, EC 3.2.1.118
   H2O + (R)-Prunasin <=> Mandelonitrile + ALPHA-D-GLUCOSE  (cytosol)
   Genes: now:GBF35_11770 or noa:BKM31_32915 or lxy:O159_27230

2. amygdalin beta-glucosidase, EC 3.2.1.117
   (R)-Prunasin + ALPHA-D-GLUCOSE <=> (R)-Amygdalin + H2O  (cytosol)
   Genes: now:GBF35_11770 or noa:BKM31_32915 or lxy:O159_27230

3. (5-Glutamyl)-peptide:amino-acid 5-glutamyltransferase, EC 2.3.2.2
   L-3-Cyanoalanine + L-Glutamate <=> gamma-Glutamyl-beta-cyanoalanine + H2O  (cytosol)
   Genes: hpaz:K756_11830

Genes: now:GBF35_11770, noa:BKM31_32915, lxy:O159_27230, hpaz:K756_11830

Subsystem: Cyanoamino acid metabolism